# Nucleotide metabolism - Brucella canis RM6/66
KEGG pathway bcar01232
Organism: Brucella canis RM6/66 (Prokaryotes > Bacteria > Alphaproteobacteria > Brucella)
The steps and any description are KEGG's general ones. This genome's genes are matched to them by orthology.
Class: Pathway map

## Deoxyribonucleotide biosynthesis, ADP/GDP/CDP/UDP => dATP/dGTP/dCTP/dUTP (module M00053, complete in this genome)
Step 1: ADP => dADP. dADP + Thioredoxin disulfide + H2O <=> Thioredoxin + ADP (R02017, EC 1.17.4.1). Catalysed by ribonucleoside-diphosphate reductase alpha chain: DK60_1096, DK60_2049; ribonucleoside-diphosphate reductase beta chain: DK60_2050.
Step 2: dADP <=> dATP. ATP + dADP <=> ADP + dATP (R01137, EC 2.7.4.6). Catalysed by nucleoside-diphosphate kinase: DK60_763.
Step 3: New starting compound: GDP => dGDP. dGDP + Thioredoxin disulfide + H2O <=> GDP + Thioredoxin (R02019, EC 1.17.4.1). Catalysed by ribonucleoside-diphosphate reductase alpha chain: DK60_1096, DK60_2049; ribonucleoside-diphosphate reductase beta chain: DK60_2050.
Step 4: dGDP <=> dGTP. ATP + dGDP <=> ADP + dGTP (R01857, EC 2.7.4.6). Catalysed by nucleoside-diphosphate kinase: DK60_763.
Step 5: New starting compound: CDP => dCDP. dCDP + Thioredoxin disulfide + H2O <=> Thioredoxin + CDP (R02024, EC 1.17.4.1). Catalysed by ribonucleoside-diphosphate reductase alpha chain: DK60_1096, DK60_2049; ribonucleoside-diphosphate reductase beta chain: DK60_2050.
Step 6: dCDP <=> dCTP. ATP + dCDP <=> ADP + dCTP (R02326, EC 2.7.4.6). Catalysed by nucleoside-diphosphate kinase: DK60_763.
Step 7: New starting compound: UDP <=> dUDP. dUDP + Thioredoxin disulfide + H2O <=> Thioredoxin + UDP (R02018, EC 1.17.4.1). Catalysed by ribonucleoside-diphosphate reductase alpha chain: DK60_1096, DK60_2049; ribonucleoside-diphosphate reductase beta chain: DK60_2050.
Step 8: dUDP <=> dUTP. ATP + dUDP <=> ADP + dUTP (R02331, EC 2.7.4.6). Catalysed by nucleoside-diphosphate kinase: DK60_763.

## Pyrimidine deoxyribonucleotide biosynthesis, UDP => dTTP (module M00938, complete in this genome)
Step 1: UDP <=> dUDP. Reaction R02018 (DK60_1096, DK60_2049, DK60_2050), as in step 7 of module M00053.
Step 2: dUDP <=> dUTP. Reaction R02331 (DK60_763), as in step 8 of module M00053.
Step 3: dUTP => dUMP. dUTP + H2O <=> dUMP + Diphosphate (R02100, EC 3.6.1.23). Catalysed by dUTP diphosphatase: dut (DK60_1684).
Step 4: dUMP => dTMP. dUMP + 5,10-Methylenetetrahydrofolate <=> Dihydrofolate + dTMP (R02101, EC 2.1.1.45). Catalysed by thymidylate synthase: thyA (DK60_1431).
Step 5: dTMP => dTDP. ATP + dTMP <=> ADP + dTDP (R02094, EC 2.7.4.9). Catalysed by dTMP kinase: tmk (DK60_1046).
Step 6: dTDP <=> dTTP. ATP + dTDP <=> ADP + dTTP (R02093, EC 2.7.4.6). Catalysed by nucleoside-diphosphate kinase: DK60_763.

## Guanine ribonucleotide biosynthesis, IMP => GDP,GTP (module M00050, complete in this genome)
Step 1: IMP => Xanthosine 5'-phosphate. IMP + NAD+ + H2O <=> Xanthosine 5'-phosphate + NADH + H+ (R01130, EC 1.1.1.205). Catalysed by IMP dehydrogenase: guaB (DK60_2078).
Step 2: Xanthosine 5'-phosphate => GMP. ATP + Xanthosine 5'-phosphate + Ammonia <=> AMP + Diphosphate + GMP (R01230, EC 6.3.5.2). Catalysed by GMP synthase (glutamine-hydrolysing): guaA (DK60_2087). Alternatively: ATP + Xanthosine 5'-phosphate + L-Glutamine + H2O <=> AMP + Diphosphate + GMP + L-Glutamate (R01231, EC 6.3.5.2). Catalysed by GMP synthase (glutamine-hydrolysing): guaA.
Step 3: GMP <=> GDP. ATP + GMP <=> ADP + GDP (R00332, EC 2.7.4.8). Catalysed by guanylate kinase: gmk (DK60_547).
Step 4: GDP <=> GTP. ATP + GDP <=> ADP + GTP (R00330, EC 2.7.4.6). Catalysed by nucleoside-diphosphate kinase: DK60_763.

## Pyrimidine ribonucleotide biosynthesis, UMP => UDP/UTP,CDP/CTP (module M00052, complete in this genome)
Step 1: UMP <=> UDP. ATP + UMP <=> ADP + UDP (R00158, EC 2.7.4.22). Catalysed by uridylate kinase: pyrH (DK60_1209).
Step 2: UDP <=> UTP. ATP + UDP <=> ADP + UTP (R00156, EC 2.7.4.6). Catalysed by nucleoside-diphosphate kinase: DK60_763.
Step 3: UTP => CTP. ATP + UTP + Ammonia <=> ADP + Orthophosphate + CTP (R00571, EC 6.3.4.2). Catalysed by CTP synthase: pyrG (DK60_1186). Alternatively: ATP + UTP + L-Glutamine + H2O <=> ADP + Orthophosphate + CTP + L-Glutamate (R00573, EC 6.3.4.2). Catalysed by CTP synthase: pyrG.
Step 4: CTP <=> CDP. ATP + CDP <=> ADP + CTP (R00570, EC 2.7.4.6). Catalysed by nucleoside-diphosphate kinase: DK60_763.

## Adenine ribonucleotide degradation, AMP => Urate (module M00958, complete in this genome)
Step 1: AMP => IMP. Reaction R00181. No gene is listed for this step.
Step 2: IMP => Inosine. IMP + H2O <=> Inosine + Orthophosphate (R01126, EC 3.1.3.5). Catalysed by 5'/3'-nucleotidase: surE (DK60_944).
Step 3: From the substrate of step 1: AMP => Adenosine. AMP + H2O <=> Adenosine + Orthophosphate (R00183, EC 3.1.3.5). Catalysed by 5'/3'-nucleotidase: surE.
Step 4: Adenosine => Inosine. Adenosine + H2O <=> Inosine + Ammonia (R01560, EC 3.5.4.4). Catalysed by purine-nucleoside/S-methyl-5'-thioadenosine phosphorylase / adenosine deaminase: DK60_1546.
Step 5: Inosine <=> Hypoxanthine. Inosine + Orthophosphate <=> Hypoxanthine + alpha-D-Ribose 1-phosphate (R01863, EC 2.4.2.1). Catalysed by purine-nucleoside/S-methyl-5'-thioadenosine phosphorylase / adenosine deaminase: DK60_1546.
Step 6: Hypoxanthine => Xanthine. Hypoxanthine + NAD+ + H2O <=> Xanthine + NADH + H+ (R01768, EC 1.17.1.4). Catalysed by xanthine dehydrogenase small subunit: xdhA (DK60_441); xanthine dehydrogenase large subunit: xdhB (DK60_442).
Step 7: Xanthine => Urate. Xanthine + NAD+ + H2O <=> Urate + NADH + H+ (R02103, EC 1.17.1.4). Catalysed by xanthine dehydrogenase small subunit: xdhA; xanthine dehydrogenase large subunit: xdhB.

## Adenine ribonucleotide biosynthesis, IMP => ADP,ATP (module M00049, complete in this genome)
Step 1: IMP => N6-(1,2-Dicarboxyethyl)-AMP. GTP + IMP + L-Aspartate <=> GDP + Orthophosphate + N6-(1,2-Dicarboxyethyl)-AMP (R01135, EC 6.3.4.4). Catalysed by adenylosuccinate synthase: purA (DK60_1691).
Step 2: N6-(1,2-Dicarboxyethyl)-AMP => AMP. N6-(1,2-Dicarboxyethyl)-AMP <=> Fumarate + AMP (R01083, EC 4.3.2.2). Catalysed by adenylosuccinate lyase: purB (DK60_908).
Step 3: AMP <=> ADP. ATP + AMP <=> 2 ADP (R00127, EC 2.7.4.3). Catalysed by adenylate kinase: DK60_1256, DK60_792.
Step 4: ADP <=> ATP. ATP + NDP <=> ADP + Nucleoside triphosphate (R00331, EC 2.7.4.6). Catalysed by nucleoside-diphosphate kinase: DK60_763.

## Guanine ribonucleotide degradation, GMP => Urate (module M00959, complete in this genome)
Step 1: GMP => Guanosine. GMP + H2O <=> Guanosine + Orthophosphate (R01227, EC 3.1.3.5). Catalysed by 5'/3'-nucleotidase: surE.
Step 2: Guanosine <=> Guanine. Guanosine + Orthophosphate <=> Guanine + alpha-D-Ribose 1-phosphate (R02147, EC 2.4.2.1). Catalysed by purine-nucleoside/S-methyl-5'-thioadenosine phosphorylase / adenosine deaminase: DK60_1546.
Step 3: Guanine => Xanthine. Guanine + H2O <=> Xanthine + Ammonia (R01676, EC 3.5.4.3). Catalysed by guanine deaminase: guaD (DK60_446).
Step 4: Xanthine => Urate. Reaction R02103 (xdhA, xdhB), as in step 7 of module M00958.

## Further reactions
  AMP => Adenine. AMP + H2O <=> Adenine + D-Ribose 5-phosphate (R00182, EC 3.2.2.4). Catalysed by AMP nucleosidase: amn (DK60_700).
  Adenine <=> AMP. AMP + Diphosphate <=> Adenine + 5-Phospho-alpha-D-ribose 1-diphosphate (R00190, EC 2.4.2.7). Catalysed by adenine phosphoribosyltransferase: apt (DK60_1557).
  Adenine => Hypoxanthine. Adenine + H2O <=> Hypoxanthine + Ammonia (R01244, EC 3.5.4.2). Catalysed by adenine deaminase: ade (DK60_2359).
  Hypoxanthine => IMP. IMP + Diphosphate <=> Hypoxanthine + 5-Phospho-alpha-D-ribose 1-diphosphate (R01132, EC 2.4.2.8). Catalysed by hypoxanthine phosphoribosyltransferase: hpt (DK60_1962).
  dGTP => Deoxyguanosine. dGTP + H2O <=> Deoxyguanosine + Triphosphate (R01856, EC 3.1.5.1). Catalysed by dGTPase: dgt (DK60_934).
  dGMP => Deoxyguanosine. dGMP + H2O <=> Deoxyguanosine + Orthophosphate (R01968, EC 3.1.3.5, 3.1.3.89). Catalysed by 5'/3'-nucleotidase: surE; 5'-nucleotidase: DK60_737.
  Guanine => GMP. GMP + Diphosphate <=> Guanine + 5-Phospho-alpha-D-ribose 1-diphosphate (R01229, EC 2.4.2.22, 2.4.2.8). Catalysed by hypoxanthine phosphoribosyltransferase: hpt; xanthine phosphoribosyltransferase: DK60_1098.
  dGMP <=> dGDP. ATP + dGMP <=> ADP + dGDP (R02090, EC 2.7.4.8). Catalysed by guanylate kinase: gmk.
  Uracil => UMP. UMP + Diphosphate <=> Uracil + 5-Phospho-alpha-D-ribose 1-diphosphate (R00966, EC 2.4.2.9). Catalysed by uracil phosphoribosyltransferase: upp (DK60_2750).
  UMP => Uridine. UMP + H2O <=> Uridine + Orthophosphate (R00963, EC 3.1.3.5). Catalysed by 5'/3'-nucleotidase: surE.
  CMP => Cytidine. CMP + H2O <=> Cytidine + Orthophosphate (R00511, EC 3.1.3.5). Catalysed by 5'/3'-nucleotidase: surE.
  CMP <=> CDP. ATP + CMP <=> ADP + CDP (R00512, EC 2.7.4.25). Catalysed by CMP/dCMP kinase: cmk (DK60_137).
  dUMP => dUDP. ATP + dUMP <=> ADP + dUDP (R02098, EC 2.7.4.9). Catalysed by dTMP kinase: tmk.
  dUMP => Deoxyuridine. dUMP + H2O <=> Deoxyuridine + Orthophosphate (R02102, EC 3.1.3.5, 3.1.3.89). Catalysed by 5'/3'-nucleotidase: surE; 5'-nucleotidase: DK60_737.
  dCMP => Deoxycytidine. dCMP + H2O <=> Deoxycytidine + Orthophosphate (R01664, EC 3.1.3.5, 3.1.3.89). Catalysed by 5'/3'-nucleotidase: surE; 5'-nucleotidase: DK60_737.
  dCMP <=> dCDP. ATP + dCMP <=> ADP + dCDP (R01665, EC 2.7.4.25). Catalysed by CMP/dCMP kinase: cmk.
  dCTP => dUTP. dCTP + H2O <=> dUTP + Ammonia (R02325, EC 3.5.4.13). Catalysed by dCTP deaminase: DK60_403.
  dTMP => Thymidine. dTMP + H2O <=> Thymidine + Orthophosphate (R01569, EC 3.1.3.5, 3.1.3.89). Catalysed by 5'/3'-nucleotidase: surE; 5'-nucleotidase: DK60_737.
  dTTP => dTMP. dTTP + H2O <=> dTMP + Diphosphate (R11323, EC 3.6.1.9, 3.6.1.-). Catalysed by nucleoside triphosphate diphosphatase: DK60_1118; nucleoside triphosphate pyrophosphatase: maf (DK60_2), maf (DK60_348).
  Adenosine <=> Adenine. Adenosine + Orthophosphate <=> Adenine + alpha-D-Ribose 1-phosphate (R01561, EC 2.4.2.1). Catalysed by purine-nucleoside/S-methyl-5'-thioadenosine phosphorylase / adenosine deaminase: DK60_1546.
  Xanthine => Xanthosine 5'-phosphate. Xanthosine 5'-phosphate + Diphosphate <=> Xanthine + 5-Phospho-alpha-D-ribose 1-diphosphate (R02142, EC 2.4.2.22, 2.4.2.8). Catalysed by hypoxanthine phosphoribosyltransferase: hpt; xanthine phosphoribosyltransferase: DK60_1098.
  Xanthosine 5'-phosphate => Xanthosine. Xanthosine 5'-phosphate + H2O <=> Xanthosine + Orthophosphate (R02719, EC 3.1.3.5). Catalysed by 5'/3'-nucleotidase: surE.
  ATP => AMP. ATP + H2O <=> AMP + Diphosphate (R00087, EC 3.6.1.9). Catalysed by nucleoside triphosphate diphosphatase: DK60_1118.
  GTP => GMP. GTP + H2O <=> GMP + Diphosphate (R00426, EC 3.6.1.9). Catalysed by nucleoside triphosphate diphosphatase: DK60_1118.
  UTP => UMP. UTP + H2O <=> UMP + Diphosphate (R00662, EC 3.6.1.9, 3.6.1.-). Catalysed by nucleoside triphosphate diphosphatase: DK60_1118; nucleoside triphosphate pyrophosphatase: maf.
  CTP => CMP. CTP + H2O <=> CMP + Diphosphate (R00515, EC 3.6.1.9, 3.6.1.-). Catalysed by nucleoside triphosphate diphosphatase: DK60_1118; nucleoside triphosphate pyrophosphatase: maf.
  XTP => Xanthosine 5'-phosphate. XTP + H2O <=> Xanthosine 5'-phosphate + Diphosphate (R02720, EC 3.6.1.66). Catalysed by XTP/dITP diphosphohydrolase: rdgB (DK60_277).
  dIDP <=> dITP. ATP + dIDP <=> ADP + dITP (R03530, EC 2.7.4.6). Catalysed by nucleoside-diphosphate kinase: DK60_763.
  dITP => 2'-Deoxyinosine 5'-phosphate. dITP + H2O <=> 2'-Deoxyinosine 5'-phosphate + Diphosphate (R03531, EC 3.6.1.66). Catalysed by XTP/dITP diphosphohydrolase: rdgB.
  2'-Deoxyinosine 5'-phosphate => Deoxyinosine. 2'-Deoxyinosine 5'-phosphate + H2O <=> Deoxyinosine + Orthophosphate (R12958, EC 3.1.3.5, 3.1.3.89). Catalysed by 5'/3'-nucleotidase: surE; 5'-nucleotidase: DK60_737.
  IDP <=> ITP. ATP + IDP <=> ADP + ITP (R00722, EC 2.7.4.6). Catalysed by nucleoside-diphosphate kinase: DK60_763.
  dAMP <=> dADP. ATP + dAMP <=> ADP + dADP (R01547, EC 2.7.4.3). Catalysed by adenylate kinase: DK60_1256, DK60_792.
  dAMP => Deoxyadenosine. dAMP + H2O <=> Deoxyadenosine + Orthophosphate (R02088, EC 3.1.3.5, 3.1.3.89). Catalysed by 5'/3'-nucleotidase: surE; 5'-nucleotidase: DK60_737.

## Modules complete in this genome
  Adenine ribonucleotide biosynthesis, IMP => ADP,ATP (M00049)
  Guanine ribonucleotide biosynthesis, IMP => GDP,GTP (M00050)
  Pyrimidine ribonucleotide biosynthesis, UMP => UDP/UTP,CDP/CTP (M00052)
  Deoxyribonucleotide biosynthesis, ADP/GDP/CDP/UDP => dATP/dGTP/dCTP/dUTP (M00053)
  Pyrimidine deoxyribonucleotide biosynthesis, UDP => dTTP (M00938)
  Guanine ribonucleotide degradation, GMP => Urate (M00959)
  Adenine ribonucleotide degradation, AMP => Urate (M00958)
